A KEGG organism pathway
Organism: Saccharolobus islandicus HVE10/4 (Prokaryotes > Archaea > Thermoproteota > Saccharolobus)
Genes are placed on KEGG's reference pathway by orthology. The organism may not use every step.

Genes:
- SiH_1134: proliferating cell nuclear antigen PcnA [K04802]
- SiH_1673: proliferating cell nuclear antigen PcnA [K04802]
- SiH_1681: proliferating cell nuclear antigen [K04802]
- SiH_1890: DNA ligase I, ATP-dependent Dnl1 [K10747; EC 6.5.1.1, 6.5.1.6, 6.5.1.7]

Name of this pathway: Mismatch repair - Saccharolobus islandicus HVE10/4
KEGG pathway sih03430
Class: Genetic Information Processing > Replication and repair

DNA mismatch repair (MMR) is a highly conserved biological pathway that plays a key role in maintaining genomic stability. MMR corrects DNA mismatches generated during DNA replication, thereby preventing mutations from becoming permanent in dividing cells. MMR also suppresses homologous recombination and was recently shown to play a role in DNA damage signaling. Defects in MMR are associated with genome-wide instability, predisposition to certain types of cancer including HNPCC, resistance to certain chemotherapeutic agents, and abnormalities in meiosis and sterility in mammalian systems. The Escherichia coli MMR pathway has been extensively studied and is well characterized. In E. coli, the mismatch-activated MutS-MutL-ATP complex licenses MutH to incise the nearest unmethylated GATC sequence. UvrD and an exonuclease generate a gap. This gap is filled by pol III and DNA ligase. The GATC sites are then methylated by Dam. Several human MMR proteins have been identified based on their homology to E. coli MMR proteins. These include human homologs of MutS and MutL. Although E. coli MutS and MutL proteins are homodimers, human MutS and MutL homologs are heterodimers. The role of hemimethylated dGATC sites as a signal for strand discrimination is not conserved from E. coli to human. Human MMR is presumed to be nick-directed in vivo, and is thought to discriminate daughter and template strands using a strand-specific nick.
